A KEGG organism pathway
Organism: Pseudomonas sp. DTU12.3 (Prokaryotes > Bacteria > other Gammaproteobacteria > Pseudomonas)
The steps and any description are KEGG's general ones. This genome's genes are matched to them by orthology.
Only part of this genome's gene assignments is listed here.

Reactions:
- Deamino-NAD+ => NAD+. ATP + Deamino-NAD+ + Ammonia <=> AMP + Diphosphate + NAD+ (R00189, EC 6.3.1.5). Catalysed by NAD+ synthase: nadE (C2E19_03945).
- Nicotinate D-ribonucleotide <=> Nicotinate. Nicotinate D-ribonucleotide + Diphosphate + ADP + Orthophosphate <=> Nicotinate + 5-Phospho-alpha-D-ribose 1-diphosphate + ATP + H2O + H+ (R01724, EC 6.3.4.21). Catalysed by nicotinate phosphoribosyltransferase: pncB (C2E19_03950).

This pathway is Nicotinate and nicotinamide metabolism - Pseudomonas sp. DTU12.3.
KEGG pathway psdu00760
Class: Metabolism > Metabolism of cofactors and vitamins
